One subsystem of Btheta.tcds.top5.gramNegN.cim8.manual (NoraBeier/cAAMsGEMs_of_SIHUMIx), a genome-scale metabolic model of an organism or community that the file does not name: 26 reactions and 14 genes.
The model file names no subsystems; reactions are grouped by the subsystem or pathway that their identifiers have in BiGG, VMH, KEGG or MetaCyc, so a group may be only a fragment of its pathway.

- D-Alanyl-D-alanine + H2O → 2 D-Alanine in the cytosol. D-alanine-D-alanine dipeptidase (EC 3.4.13.22), encoded by lcl_CP040530_1_prot_QMW86084_1_1617. Rhea 20661, 20662; KEGG R07651; MetaNetX MNXR95675.
- D-Alanyl-D-alanine + H2O → 2 D-Alanine in the periplasm. D alanine D alanine dipeptidase (EC 3.4.13.22), no gene assigned. Rhea 20661, 20662; KEGG R07651; MetaNetX MNXR95675.
- L-alanine-L-glutamate + H2O → L-Alanine + L-Glutamate in the cytosol. L-alanyl-gamma-L-glutamate peptidase (EC 3.4.13.18), encoded by lcl_CP040530_1_prot_QMW86401_1_1953 or lcl_CP040530_1_prot_QMW88587_1_4361. Rhea 29335, 29336; MetaNetX MNXR101011.
- H2O + Two disacharide linked murein units, pentapeptide crosslinked tetrapeptide (A2pm->D-ala) (middle of chain) → Two linked disacharide pentapeptide and tetrapeptide murein units (uncrosslinked, middle of chain) in the periplasm. Murein D,D-endopeptidase (murein5px4p) (periplasm), encoded by lcl_CP040530_1_prot_QMW85595_1_1087 or lcl_CP040530_1_prot_QMW86352_1_1902 or lcl_CP040530_1_prot_QMW86653_1_2228. MetaNetX MNXR101436.
- H2O + Three disacharide linked murein units (tetrapeptide crosslinked tetrapeptide (A2pm->D-ala) & tetrapeptide corsslinked tetrapeptide (A2pm->D-ala)) (middle of chain) → Three disacharide linked murein units (tetrapeptide crosslinked tetrapeptide (A2pm->D-ala), one uncrosslinked tetrapaptide) (middle of chain) in the periplasm. Murein D,D-endopeptidase (murein4px4px4p) (periplasm), encoded by lcl_CP040530_1_prot_QMW85595_1_1087 or lcl_CP040530_1_prot_QMW86352_1_1902 or lcl_CP040530_1_prot_QMW86653_1_2228. MetaNetX MNXR143211.
- Three disacharide linked murein units (tetrapeptide crosslinked tetrapeptide (A2pm->D-ala), one uncrosslinked tetrapaptide) (middle of chain) → N-Acetyl-D-glucosamine(anhydrous)N-Acetylmuramyl-tetrapeptide + Two disacharide linked murein units, tetrapeptide corsslinked tetrapeptide (A2pm->D-ala) (middle of chain) in the periplasm. Murein lytic transglycosylase (murein4px4p4p) (periplasm), encoded by lcl_CP040530_1_prot_QMW86355_1_1905 or lcl_CP040530_1_prot_QMW86815_1_2402 or lcl_CP040530_1_prot_QMW89280_1_2897. MetaNetX MNXR143248.
- N-Acetyl-D-glucosamine(anhydrous)N-Acetylmuramyl-tetrapeptide + H2O → L-alanine-D-glutamate-meso-2,6-diaminoheptanedioate-D-alanine + N-Acetyl-D-glucosamine(anhydrous)N-Acetylmuramic acid in the periplasm. N-Acetyl-D-glucosamine(anhydrous)N-Acetylmuramyl-tetrapeptide amidase (periplasm), encoded by lcl_CP040530_1_prot_QMW89080_1_4897. MetaNetX MNXR95546.
- L-alanine-D-glutamate-meso-2,6-diaminoheptanedioate-D-alanine + H2O → L-alanine-D-glutamate-meso-2,6-diaminoheptanedioate + D-Alanine in the periplasm. Tetrapeptide L,D-carboxypeptidase (periplasm), encoded by lcl_CP040530_1_prot_QMW86653_1_2228. MetaNetX MNXR95049.
- N-Acetyl-D-glucosamine(anhydrous)N-Acetylmuramic acid [periplasm] + H+ [periplasm] → N-Acetyl-D-glucosamine(anhydrous)N-Acetylmuramic acid [cytosol] + H+ [cytosol]. GlcNAc-anhMurNAc transport in via proton symport (periplasm), encoded by lcl_CP040530_1_prot_QMW85994_1_1523. MetaNetX MNXR95555.
- N-Acetyl-D-glucosamine(anhydrous)N-Acetylmuramic acid + H2O → N-Acetyl-D-glucosamine + 1,6-anhydrous-N-Acetylmuramate in the cytosol. N-Acetyl-D-glucosamine(anhydrous)N-Acetylmuramyl beta -1,4-N-acetylglucosaminidase, no gene assigned. MetaNetX MNXR95550.
- N-Acetyl-D-glucosamine + ATP → N-Acetyl-D-glucosamine 6-phosphate + ADP + H+ in the cytosol. N-acetylglucosamine kinase (EC 2.7.1.59), no gene assigned. Rhea 17417, 17418; KEGG R01201; MetaNetX MNXR95249.
- 1,6-anhydrous-N-Acetylmuramate + ATP + H2O → N-acetylmuramate 6-phosphate + ADP + H+ in the cytosol. 1,6-anhydrous-N-Acetylmuramate kinase, no gene assigned. MetaNetX MNXR95840.
- N-Acetyl-D-glucosamine(anhydrous)N-Acetylmuramyl-tetrapeptide + H2O → D-Alanine + N-Acetyl-D-glucosamine(anhydrous)N-Acetylmuramyl-tripeptide in the periplasm. N-Acetyl-D-glucosamine(anhydrous)N-Acetylmuramyl-tetrapeptide L,D-carboxypeptidase (periplasmic), encoded by lcl_CP040530_1_prot_QMW86653_1_2228. MetaNetX MNXR95547.
- N-Acetyl-D-glucosamine(anhydrous)N-Acetylmuramyl-tripeptide + H2O → L-alanine-D-glutamate-meso-2,6-diaminoheptanedioate + N-Acetyl-D-glucosamine(anhydrous)N-Acetylmuramic acid in the periplasm. N-Acetyl-D-glucosamine(anhydrous)N-Acetylmuramyl-tripeptide amidase (periplasm), encoded by lcl_CP040530_1_prot_QMW89080_1_4897. MetaNetX MNXR95543.
- N-Acetyl-D-glucosamine(anhydrous)N-Acetylmuramyl-tripeptide [periplasm] + H+ [periplasm] → N-Acetyl-D-glucosamine(anhydrous)N-Acetylmuramyl-tripeptide [cytosol] + H+ [cytosol]. GlcNAc-anhMurNAc tripeptide transport in via proton symport (periplasm), encoded by lcl_CP040530_1_prot_QMW85994_1_1523. MetaNetX MNXR95545.
- N-Acetyl-D-glucosamine(anhydrous)N-Acetylmuramyl-tripeptide + H2O → L-alanine-D-glutamate-meso-2,6-diaminoheptanedioate + N-Acetyl-D-glucosamine(anhydrous)N-Acetylmuramic acid in the cytosol. N-Acetyl-D-glucosamine(anhydrous)N-Acetylmuramyl-tripeptide amidase, encoded by lcl_CP040530_1_prot_QMW89080_1_4897. MetaNetX MNXR95543.
- L-alanine-D-glutamate-meso-2,6-diaminoheptanedioate + ATP + UDP-N-acetylmuramate → ADP + H+ + Phosphate + UDP-N-acetylmuramoyl-L-alanyl-D-gamma-glutamyl-meso-2,6-diaminopimelate in the cytosol. UDP-N-acetylmuramate:L-alanyl-gamma-D-glutamyl-meso-diaminopimelate ligase, no gene assigned. MetaNetX MNXR143440.
- N-Acetyl-D-glucosamine(anhydrous)N-Acetylmuramyl-tetrapeptide [periplasm] + H+ [periplasm] → N-Acetyl-D-glucosamine(anhydrous)N-Acetylmuramyl-tetrapeptide [cytosol] + H+ [cytosol]. GlcNAc-anhMurNAc tetrapeptide transport in via proton symport (periplasm), encoded by lcl_CP040530_1_prot_QMW85994_1_1523. MetaNetX MNXR95549.
- N-Acetyl-D-glucosamine(anhydrous)N-Acetylmuramyl-tetrapeptide + H2O → L-alanine-D-glutamate-meso-2,6-diaminoheptanedioate-D-alanine + N-Acetyl-D-glucosamine(anhydrous)N-Acetylmuramic acid in the cytosol. N-Acetyl-D-glucosamine(anhydrous)N-Acetylmuramyl-tetrapeptide amidase, encoded by lcl_CP040530_1_prot_QMW89080_1_4897. MetaNetX MNXR95546.
- L-alanine-D-glutamate-meso-2,6-diaminoheptanedioate-D-alanine + H2O → L-alanine-D-glutamate-meso-2,6-diaminoheptanedioate + D-Alanine in the cytosol. Tetrapeptide L,D-carboxypeptidase, no gene assigned. MetaNetX MNXR95049.
- H2O + Two disacharide linked murein units, tetrapeptide corsslinked tetrapeptide (A2pm->D-ala) (middle of chain) → Two linked disacharide tetrapeptide murein units (uncrosslinked, middle of chain) in the periplasm. Murein D,D-endopeptidase (murein4px4p) (periplasm), encoded by lcl_CP040530_1_prot_QMW85595_1_1087 or lcl_CP040530_1_prot_QMW86352_1_1902 or lcl_CP040530_1_prot_QMW86653_1_2228. MetaNetX MNXR143210.
- Two linked disacharide tetrapeptide murein units (uncrosslinked, middle of chain) → 2 N-Acetyl-D-glucosamine(anhydrous)N-Acetylmuramyl-tetrapeptide in the periplasm. Murein lytic transglycosylase (murein4p4p) (periplasm), encoded by lcl_CP040530_1_prot_QMW86355_1_1905 or lcl_CP040530_1_prot_QMW86815_1_2402 or lcl_CP040530_1_prot_QMW89280_1_2897. MetaNetX MNXR143245.
- H2O + Two disacharide linked murein units, tripeptide crosslinked tripeptide (A2pm->A2pm) (middle of chain) → Two linked disacharide tripeptide murein units (uncrosslinked, middle of chain) in the periplasm. Murein L,D-endopeptidase (murein3px3p) (periplasm), encoded by lcl_CP040529_1_prot_QMW84588_1_4923 or lcl_CP040530_1_prot_QMW85929_1_1455 or lcl_CP040530_1_prot_QMW86352_1_1902 or lcl_CP040530_1_prot_QMW88826_1_4624. MetaNetX MNXR143242.
- Two linked disacharide tripeptide murein units (uncrosslinked, middle of chain) → 2 N-Acetyl-D-glucosamine(anhydrous)N-Acetylmuramyl-tripeptide in the periplasm. Murein lytic transglycosylase (murein3p3p) (periplasm), encoded by lcl_CP040530_1_prot_QMW86355_1_1905 or lcl_CP040530_1_prot_QMW86815_1_2402 or lcl_CP040530_1_prot_QMW89280_1_2897. MetaNetX MNXR143247.
- H2O + Two disacharide linked murein units, pentapeptide corsslinked tripeptide (A2pm->A2pm) (middle of chain) → Two linked disacharide pentapeptide and tripeptide murein units (uncrosslinked, middle of chain) in the periplasm. Murein L,D-endopeptidase (murein5px3p) (periplasm), encoded by lcl_CP040529_1_prot_QMW84588_1_4923 or lcl_CP040530_1_prot_QMW85929_1_1455 or lcl_CP040530_1_prot_QMW86352_1_1902 or lcl_CP040530_1_prot_QMW88826_1_4624. MetaNetX MNXR143243.
- Two linked disacharide tetrapeptide and tripeptide murein units (uncrosslinked, middle of chain) → N-Acetyl-D-glucosamine(anhydrous)N-Acetylmuramyl-tripeptide + N-Acetyl-D-glucosamine(anhydrous)N-Acetylmuramyl-tetrapeptide in the periplasm. Murein lytic transglycosylase (murein4p3p) (periplasm), encoded by lcl_CP040530_1_prot_QMW86355_1_1905 or lcl_CP040530_1_prot_QMW86815_1_2402 or lcl_CP040530_1_prot_QMW89280_1_2897. MetaNetX MNXR143246.

Genes: lcl_CP040530_1_prot_QMW86653_1_2228, lcl_CP040530_1_prot_QMW89080_1_4897, lcl_CP040530_1_prot_QMW85994_1_1523, lcl_CP040530_1_prot_QMW86084_1_1617, lcl_CP040530_1_prot_QMW86401_1_1953, lcl_CP040530_1_prot_QMW88587_1_4361, lcl_CP040530_1_prot_QMW85595_1_1087, lcl_CP040530_1_prot_QMW86352_1_1902, lcl_CP040529_1_prot_QMW84588_1_4923, lcl_CP040530_1_prot_QMW85929_1_1455, lcl_CP040530_1_prot_QMW88826_1_4624, lcl_CP040530_1_prot_QMW86355_1_1905, lcl_CP040530_1_prot_QMW86815_1_2402, lcl_CP040530_1_prot_QMW89280_1_2897

Subsystem: Murein Recycling